One subsystem of Path2Models BMID000000142435, a genome-scale metabolic model of Serratia marcescens FGI94: 2 reactions and 5 genes.
The model assigns no subsystems; reactions are grouped by the KEGG pathway of their KEGG reaction, so a group may be only a fragment of its pathway. Arrows are two-way because the pipeline did not curate directions.

reaction | equation | compartment | EC | gene rule | PMID
4-keto-anhydrotetracycline:FADH2 oxidoreductase (7-halogenating) | 2 H2O + FAD + 4-Dedimethylamine-4-oxo-anhydro-7-Cl-tetracycline <-> H(+) + FADH2 + dioxygen + Cl(-) + 4-Dedimethylamino-4-oxo-anhydrotetracycline | intracellular | 1.14.14.- | D781_2599 | -
Acetyl-CoA:carbon-dioxide ligase (ADP-forming) | H(+) + malonyl-CoA(5-) + ADP + phosphate <-> acetyl-CoA(4-) + ATP + bicarbonate | intracellular | 6.4.1.2 | D781_3129 or D781_3512 or D781_4149 or D781_4150 | -

Genes: D781_2599, D781_3129, D781_3512, D781_4149, D781_4150

Subsystem: Tetracycline biosynthesis